One subsystem of 1034347.3 (emmamglass/ProbioticsAndWomensHealth), a genome-scale metabolic model of Robertmurraya massiliosenegalensis JC6: 10 reactions and 14 genes.
The model file names no subsystems; reactions are grouped by the subsystem or pathway that their identifiers have in BiGG, VMH, KEGG or MetaCyc, so a group may be only a fragment of its pathway.
The model names genes by KEGG entries, such as bmet:BMMGA3_07545. These are probably homologs, not this organism's own genes.

1. Hydroxyethylthiazole Kinase, EC 2.7.1.50
   4-Methyl-5--2-hydroxyethyl-thiazole + ATP ⇌ 4-Methyl-5--2-phosphoethyl-thiazole + ADP + H+  (cytosol)
   Genes: bmet:BMMGA3_07545 or bko:CKF48_21380

2. Tmp-Ppase, EC 2.5.1.3
   4-Amino-2-methyl-5-diphosphomethylpyrimidine + H+ + 4-Methyl-5--2-phosphoethyl-thiazole ⇌ PPi + Thiamine phosphate  (cytosol)
   Genes: bsm:BSM4216_2192

3. Rxnqt-4191.D, EC 3.1.3.-, 3.1.3.100, 3.1.3.2
   Thiamine phosphate + H2O → Phosphate + H+ + Thiamin  (cytosol)
   Genes: prd:F7984_08895 or bwh:A9C19_00640 or psuu:Psuf_007680 or bacq:DOE78_07950 or leo:AMK43_06765 or llm:llmg_1854

4. Thiamine Pyrophosphokinase, EC 2.7.6.2
   Thiamin + ATP ⇌ AMP + TPP + H+  (cytosol)
   Genes: bmet:BMMGA3_05910

5. Thiamin Diphosphate Phosphohydrolase, EC 3.6.1.15
   H2O + TPP ⇌ Phosphate + H+ + Thiamine phosphate  (cytosol)
   Genes: prd:F7984_08895 or psuu:Psuf_007680 or bacq:DOE78_07950 or leo:AMK43_06765

6. ATP:thiamine phosphotransferase, EC 2.7.1.89
   ADP + Thiamine phosphate → ATP + Thiamin  (cytosol)
   Genes: tol:TOL_0089

7. 1-Deoxy-D-Xylulose-5-Phosphate Synthase, EC 2.2.1.7
   Pyruvate + H+ + Glyceraldehyde3-phosphate → CO2 + 1-deoxy-D-xylulose5-phosphate  (cytosol)
   Genes: bon:A361_20165

8. Hydroxymethylpyrimidine Kinase (Phosphorylating), EC 2.7.1.49
   Toxopyrimidine + ATP ⇌ ADP + H+ + 4-Amino-5-phosphomethyl-2-methylpyrimidine  (cytosol)
   Genes: bthv:CQJ30_02195

9. Hydroxymethylpyrimidine Phosphokinase, EC 2.7.4.7
   4-Amino-5-phosphomethyl-2-methylpyrimidine + ATP ⇌ ADP + 4-Amino-2-methyl-5-diphosphomethylpyrimidine  (cytosol)
   Genes: bthv:CQJ30_02195

10. Thiamin Hydrolase, EC 3.5.99.2
   Toxopyrimidine + 4-Methyl-5--2-hydroxyethyl-thiazole → H2O + Thiamin  (cytosol)
   Genes: bck:BCO26_0615

Genes: bmet:BMMGA3_05910, prd:F7984_08895, bwh:A9C19_00640, psuu:Psuf_007680, bacq:DOE78_07950, leo:AMK43_06765, llm:llmg_1854, bmet:BMMGA3_07545, bko:CKF48_21380, bsm:BSM4216_2192, bon:A361_20165, bthv:CQJ30_02195, tol:TOL_0089, bck:BCO26_0615

Subsystem: Thiamine metabolism